Transport reactions in Homo sapiens (part 12 of 20)
Subsystem of blankName (saracardoso/Metabolic_Models), a genome-scale metabolic model of Homo sapiens. It holds 4034 reactions and 586 genes.

- psychosine [cytosol] <-> psychosine [lysosome]. MAR00913, no gene assigned.
- PAPS [cytosol] -> PAPS [lysosome]. MAR00929, no gene assigned. Closed in the default model.
- 4-hydroxy-17beta-estradiol [cytosol] -> 4-hydroxy-17beta-estradiol [lysosome]. MAR02087, no gene assigned. Closed in the default model.
- 17beta-estradiol-3,4-semiquinone [cytosol] -> 17beta-estradiol-3,4-semiquinone [lysosome]. MAR02090, no gene assigned. Closed in the default model.
- 17beta-estradiol-2,3-semiquinone [cytosol] -> 17beta-estradiol-2,3-semiquinone [lysosome]. MAR02101, no gene assigned. Closed in the default model.
- chitobiose [extracellular] -> chitobiose [lysosome]. MAR03987, no gene assigned. PMID 17267599.
- H2O [cytosol] -> H2O [lysosome]. MAR04887, no gene assigned. PMID 3888072, 4684694.
- ADP [lysosome] + ATP [cytosol] -> ADP [cytosol] + ATP [lysosome]. MAR04907, encoded by NME1-NME2 or NME3 or NME4 or NME5 or NME7 or AK9 or NME6 or NME1 or NME2. PMID 1459, 18406340, 8132483, 14598172.
- N-acetylglucosamine [lysosome] -> N-acetylglucosamine [cytosol]. MAR04962, no gene assigned. PMID 3988731, 6706970, 7050120.
- N-acetylglucosamine [cytosol] -> N-acetylglucosamine [endoplasmic reticulum]. MAR04960, no gene assigned. PMID 3988731, 6706970, 7050120. Closed in the default model.
- Pi [lysosome] -> Pi [cytosol]. MAR05047, encoded by SLC25A19. PMID 8691743.
- arginine [lysosome] -> arginine [cytosol]. MAR05048, encoded by SLC36A1. PMID 17466261, 7718542, 10049700, 10072483, 10391915, 10574970, 11004451, 11311135, 11389679, 11557028, 11564694, 11742812, 11827462, 12117417, 12824232, 14574404, 14770310, 7690540, 9751058, 9759917, 12883891, 16288981, 1904693, 4424190, 6432599, 9868191, 15465786, 16082501.
- asparagine [lysosome] -> asparagine [cytosol]. MAR05049, encoded by SLC36A1. PMID 11452978.
- aspartate [lysosome] -> aspartate [cytosol]. MAR05050, encoded by SLC36A1.
- cysteine [lysosome] -> cysteine [cytosol]. MAR05051, encoded by SLC36A1. PMID 911815.
- glutamine [lysosome] -> glutamine [cytosol]. MAR05052, encoded by SLC36A1. PMID 11311135, 11742806, 15280038, 16785209, 9829974.
- glycine [lysosome] -> glycine [cytosol]. MAR05053, encoded by SLC36A1. PMID 16171773, 911815.
- histidine [lysosome] -> histidine [cytosol]. MAR05054, encoded by SLC36A1. PMID 14770310, 11004451, 15465786, 16082501, 17466261, 7718542, 10049700, 10072483, 10391915, 10574970, 11311135, 11389679, 11557028, 11564694, 11742812, 11827462, 12117417, 12824232, 14574404, 7690540, 9751058, 9759917, 12883891, 16288981, 1904693, 4424190, 6432599, 9868191.
- leucine [lysosome] -> leucine [cytosol]. MAR05055, encoded by SLC36A1. PMID 911815, 12930836, 16288981.
- lysine [lysosome] -> lysine [cytosol]. MAR05056, encoded by SLC36A1. PMID 17466261, 7718542, 10049700, 10072483, 10391915, 10574970, 11004451, 11311135, 11389679, 11557028, 11564694, 11742812, 11827462, 12117417, 12824232, 14574404, 14770310, 7690540, 9751058, 9759917, 12883891, 16288981, 1904693, 4424190, 6432599, 9868191, 15465786, 16082501.
- methionine [lysosome] -> methionine [cytosol]. MAR05057, encoded by SLC36A1. PMID 12930836, 16288981, 911815, 10049700, 10574970, 11389679, 11557028, 11564694, 12824232, 14574404.
- phenylalanine [lysosome] -> phenylalanine [cytosol]. MAR05058, encoded by SLC36A1. PMID 10049700, 10574970, 11389679, 11557028, 11564694, 12824232, 14574404.
- proline [lysosome] -> proline [cytosol]. MAR05059, encoded by SLC36A1. PMID 11004451, 911815.
- serine [lysosome] -> serine [cytosol]. MAR05060, encoded by SLC36A1. PMID 11004451, 911815.
- tryptophan [lysosome] -> tryptophan [cytosol]. MAR05061, encoded by SLC36A1.
- tyrosine [lysosome] -> tyrosine [cytosol]. MAR05062, encoded by OCA2 or SLC36A1. PMID 12930836, 16288981, 911815, 10049700, 10574970, 11389679, 11557028, 11564694, 12824232, 14574404.
- valine [lysosome] -> valine [cytosol]. MAR05063, encoded by SLC36A1.
- alanine [lysosome] -> alanine [cytosol]. MAR05064, encoded by SLC36A1. PMID 4684694, 911815.
- isoleucine [lysosome] -> isoleucine [cytosol]. MAR05065, encoded by SLC36A1. PMID 11004451, 11078698, 11311135, 11742806, 16785209, 911815.
- threonine [lysosome] -> threonine [cytosol]. MAR05066, encoded by SLC36A1. PMID 911815.
- glutamate [lysosome] -> glutamate [cytosol]. MAR05067, encoded by SLC36A1.
- GM2A [cytosol] -> GM2A [lysosome]. MAR05226, no gene assigned. Closed in the default model.
- apocytochrome-C [cytosol] -> apocytochrome-C [lysosome]. MAR05228, no gene assigned. Closed in the default model.
- LPL [cytosol] -> LPL [lysosome]. MAR05230, no gene assigned. Closed in the default model.
- [protein]-L-serine [cytosol] -> [protein]-L-serine [lysosome]. MAR07199, no gene assigned. Closed in the default model.
- [protein]-L-serine [lysosome] <-> [protein]-L-serine [endoplasmic reticulum]. MAR07198, no gene assigned.
- [protein]-L-serine [Golgi apparatus] <-> [protein]-L-serine [lysosome]. MAR07432, no gene assigned.
- D-xylose [lysosome] -> D-xylose [cytosol]. MAR07252, no gene assigned.
- D-xylose [cytosol] <-> D-xylose [extracellular]. MAR08867, encoded by SLC2A3.
- [protein]-L-asparagine [cytosol] <-> [protein]-L-asparagine [lysosome]. MAR07283, no gene assigned.
- [protein]-L-asparagine [lysosome] <-> [protein]-L-asparagine [endoplasmic reticulum]. MAR07284, no gene assigned.
- mannose [lysosome] -> mannose [cytosol]. MAR07430, no gene assigned.
- mannose [cytosol] <-> mannose [extracellular]. MAR04973, encoded by SLC2A3 or SLC2A1 or SLC2A2. PMID 12750891.
- mannose [extracellular] + Na+ [extracellular] -> mannose [cytosol] + Na+ [cytosol]. MAR04975, encoded by SLC5A9. Closed in the default model.
- UDP-N-acetyl-D-galactosamine [cytosol] <-> UDP-N-acetyl-D-galactosamine [lysosome]. MAR07470, no gene assigned.
- AMP [cytosol] <-> AMP [lysosome]. MAR07711, no gene assigned.
- CMP [cytosol] <-> CMP [lysosome]. MAR07720, no gene assigned.
- dTMP [cytosol] <-> dTMP [lysosome]. MAR07724, no gene assigned.
- CoA [cytosol] <-> CoA [lysosome]. MAR07730, no gene assigned.
- dephospho-CoA [cytosol] <-> dephospho-CoA [lysosome]. MAR07732, no gene assigned.
- H2O2 [cytosol] -> H2O2 [lysosome]. MAR07762, no gene assigned. Closed in the default model.
- ATP [cytosol] + 3 H+ [cytosol] + H2O [cytosol] -> ADP [cytosol] + 4 H+ [lysosome] + Pi [cytosol]. MAR07799, encoded by ATP6V0A1 or ATP6V1H or ATP6AP1 or ATP6V0A4 or TCIRG1 or ATP6V0B or ATP6V0D2 or ATP6V0D1 or ATP6V0A2 or ATP6V0C. Closed in the default model.
- de-Fuc form of PA6 [extracellular] -> de-Fuc form of PA6 [lysosome]. MAR07907, no gene assigned. Closed in the default model.
- 10-formyl-THF [cytosol] <-> 10-formyl-THF [lysosome]. MAR07927, no gene assigned.
- pentaglutamyl-folate(DHF) [cytosol] -> pentaglutamyl-folate(DHF) [lysosome]. MAR08118, no gene assigned. Closed in the default model.
- dihydrofolate [cytosol] <-> dihydrofolate [lysosome]. MAR08131, no gene assigned.
- beta-GalNAc-globoside [cytosol] -> beta-GalNAc-globoside [lysosome]. MAR08196, no gene assigned. Closed in the default model.
- alpha-GalNAc-globoside [cytosol] <-> alpha-GalNAc-globoside [lysosome]. MAR08200, no gene assigned.
- globoside [cytosol] -> globoside [lysosome]. MAR08203, no gene assigned. Closed in the default model.
- sulfatide galactocerebroside [cytosol] <-> sulfatide galactocerebroside [lysosome]. MAR08208, no gene assigned.
- digalactosylceramide [cytosol] <-> digalactosylceramide [lysosome]. MAR08216, no gene assigned.
- N-acetylgalactosamine [lysosome] -> N-acetylgalactosamine [cytosol]. MAR08370, no gene assigned.
- N-acetylgalactosamine [cytosol] -> N-acetylgalactosamine [Golgi apparatus]. MAR08193, no gene assigned. Closed in the default model.
- N-acetylgalactosamine [cytosol] -> N-acetylgalactosamine [extracellular]. N-Acetylgalactosamine Export, no gene assigned. PMID 25901891.
- maltose [cytosol] <-> maltose [lysosome]. MAR08588, no gene assigned.
- maltotriose [cytosol] <-> maltotriose [lysosome]. MAR08590, no gene assigned.
- methanol [cytosol] -> methanol [lysosome]. MAR08753, no gene assigned. Closed in the default model.
- galactose [lysosome] -> galactose [cytosol]. MAR08765, no gene assigned.
- galactose [cytosol] -> galactose [extracellular]. MAR04858, encoded by SLC2A3 or SLC2A1 or SLC2A8 or SLC2A2 or SLC2A10. PMID 11780753, 11882499, 12750891, 16669350, 1701966, 3399500. Closed in the default model.
- galactose [extracellular] + Na+ [extracellular] -> galactose [cytosol] + Na+ [cytosol]. MAR08876, encoded by SLC5A9. Closed in the default model.
- galactose [extracellular] + 2 Na+ [extracellular] -> galactose [cytosol] + 2 Na+ [cytosol]. MAR08877, encoded by SLC5A1. Closed in the default model.
- ATP [cytosol] + galactose [extracellular] + H2O [cytosol] + 2 Na+ [extracellular] -> ADP [cytosol] + galactose [cytosol] + H+ [cytosol] + 2 Na+ [cytosol] + Pi [cytosol]. Transport of D-Galactose from Extracellular Space to Cytosol of Mucosal Cells in Small Intestine, encoded by SLC5A1. PMID 20522896, 14642859. Closed in the default model.
- galactose [extracellular] + 2 H+ [extracellular] -> galactose [cytosol] + 2 H+ [cytosol]. D-Galactose Transport via Proton Symport (EC 2.4.1.92), encoded by SLC5A1. PMID 11024018, 11034615, 12748858, 2490366, 8063771. Closed in the default model.
- UDP [cytosol] <-> UDP [lysosome]. MAR08858, no gene assigned.
- 6-deoxy-L-galactose [lysosome] -> 6-deoxy-L-galactose [cytosol]. MAR08875, no gene assigned.
- glucose [lysosome] -> glucose [cytosol]. MAR08885, no gene assigned.
- glucose [cytosol] -> glucose [extracellular]. MAR05029, encoded by SLC2A3 or SLC2A9 or SLC2A1 or SLC2A11 or SLC2A8 or SLC5A2 or SLC2A5 or SLC2A12 or SLC2A6 or SLC2A2 or SLC2A14 or SLC2A4 or SLC2A7 or SLC2A10. PMID 11780753, 11780754, 11882499, 16314530, 16669350, 9770484. Closed in the default model.
- glucose [extracellular] + Na+ [extracellular] -> glucose [cytosol] + Na+ [cytosol]. MAR05450, encoded by SLC5A9 or SLC5A2 or SLC5A12 or SLC5A10 or SLC5A11. PMID 12748858. Closed in the default model.
- glucose [cytosol] <-> glucose [Golgi apparatus]. MAR07675, encoded by SLC2A1.
- glucose [cytosol] <-> glucose [endoplasmic reticulum]. MAR05027, encoded by SLC2A1. PMID 11780753, 11780754, 11882499, 16314530, 16669350, 9770484.
- glucose [endoplasmic reticulum] -> glucose [extracellular]. Glucose Transport via Membrane Vesicle (EC 3.2.1.31), no gene assigned. PMID 11882499. Closed in the default model.
- glucose [extracellular] + 2 Na+ [extracellular] -> glucose [cytosol] + 2 Na+ [cytosol]. MAR08884, encoded by SLC5A1. Closed in the default model.
- glucose [extracellular] + 2 H+ [extracellular] -> glucose [cytosol] + 2 H+ [cytosol]. Transport of D-Glucose  via Proton Symport (EC 3.2.1.50), encoded by SLC5A1. PMID 11024018, 11034615, 12748858, 2490366, 8063771. Closed in the default model.
- ATP [cytosol] + glucose [extracellular] + H2O [cytosol] + 2 Na+ [extracellular] -> ADP [cytosol] + glucose [cytosol] + H+ [cytosol] + 2 Na+ [cytosol] + Pi [cytosol]. Transport of D-Glucose from Extracellular Space to Cytosol of Mucosal Cells in Small Intestine, encoded by SLC5A1. PMID 20522896, 14642859. Closed in the default model.
- H+ [cytosol] + L-iduronic acid [cytosol] <-> H+ [lysosome] + L-iduronic acid [lysosome]. MAR08908, encoded by SLC17A5.
- fatty acid pool [lysosome] -> fatty acid pool [cytosol]. MAR09672, no gene assigned.
- fatty acid pool [cytosol] -> fatty acid pool [extracellular]. MAR08720, no gene assigned. Closed in the default model.
- fatty acid pool [cytosol] <-> fatty acid pool [peroxisome]. fatty acid pool transport (Cytosol to Peroxisome), no gene assigned.
- CDP-diacylglycerol-LD-PI pool [lysosome] -> CDP-diacylglycerol-LD-PI pool [endoplasmic reticulum]. MAR00612, no gene assigned.
- N-acetylglucosamine [lysosome] -> N-acetylglucosamine [endoplasmic reticulum]. MAR04961, no gene assigned. PMID 3988731, 6706970, 7050120. Closed in the default model.
- PI pool [lysosome] -> PI pool [endoplasmic reticulum]. MAR05250, no gene assigned.
- PI pool [cytosol] <-> PI pool [endoplasmic reticulum]. MAR00467, no gene assigned.
- PC-LD pool [lysosome] -> PC-LD pool [endoplasmic reticulum]. MAR05251, no gene assigned.
- PC-LD pool [cytosol] <-> PC-LD pool [endoplasmic reticulum]. MAR00461, encoded by PCTP.
- PE-LD pool [lysosome] -> PE-LD pool [endoplasmic reticulum]. MAR05252, no gene assigned.
- 2 PE-LD pool [cytosol] <-> 2 PE-LD pool [endoplasmic reticulum]. Transport of Lysophosphatidylethanolamine, encoded by FABP1. PMID 9555061, 18511927, 9054409, 9082452, 19019918.
- PS-LD pool [lysosome] -> PS-LD pool [endoplasmic reticulum]. MAR05253, no gene assigned.
- PS-LD pool [cytosol] <-> PS-LD pool [endoplasmic reticulum]. MAR00466, no gene assigned.
- 2-lysolecithin pool [lysosome] -> 2-lysolecithin pool [endoplasmic reticulum]. MAR05255, no gene assigned.
- 2-lysolecithin pool [cytosol] <-> 2-lysolecithin pool [endoplasmic reticulum]. MAR00462, no gene assigned.
- (10Z)-heptadecenoic acid [lysosome] -> (10Z)-heptadecenoic acid [cytosol]. MAR09738, no gene assigned.
- (11Z,14Z)-eicosadienoic acid [lysosome] -> (11Z,14Z)-eicosadienoic acid [cytosol]. MAR09739, no gene assigned.
- (11Z,14Z,17Z)-eicosatrienoic acid [lysosome] -> (11Z,14Z,17Z)-eicosatrienoic acid [cytosol]. MAR09740, no gene assigned.
- (13Z)-eicosenoic acid [lysosome] -> (13Z)-eicosenoic acid [cytosol]. MAR09741, no gene assigned.
- (13Z)-octadecenoic acid [lysosome] -> (13Z)-octadecenoic acid [cytosol]. MAR09742, no gene assigned.
- (13Z,16Z)-docosadienoic acid [lysosome] -> (13Z,16Z)-docosadienoic acid [cytosol]. MAR09743, no gene assigned.
- (4Z,7Z,10Z,13Z,16Z)-DPA [lysosome] -> (4Z,7Z,10Z,13Z,16Z)-DPA [cytosol]. MAR09744, no gene assigned.
- (6Z,9Z)-octadecadienoic acid [lysosome] -> (6Z,9Z)-octadecadienoic acid [cytosol]. MAR09745, no gene assigned.
- (6Z,9Z,12Z,15Z,18Z)-TPA [lysosome] -> (6Z,9Z,12Z,15Z,18Z)-TPA [cytosol]. MAR09746, no gene assigned.
- (6Z,9Z,12Z,15Z,18Z,21Z)-THA [lysosome] -> (6Z,9Z,12Z,15Z,18Z,21Z)-THA [cytosol]. MAR09747, no gene assigned.
- (7Z)-octadecenoic acid [lysosome] -> (7Z)-octadecenoic acid [cytosol]. MAR09748, no gene assigned.
- (7Z)-tetradecenoic acid [lysosome] -> (7Z)-tetradecenoic acid [cytosol]. MAR09749, no gene assigned.
- (9E)-tetradecenoic acid [lysosome] -> (9E)-tetradecenoic acid [cytosol]. MAR09750, no gene assigned.
- (9Z,12Z,15Z,18Z)-TTA [lysosome] -> (9Z,12Z,15Z,18Z)-TTA [cytosol]. MAR09751, no gene assigned.
- (9Z,12Z,15Z,18Z,21Z)-TPA [lysosome] -> (9Z,12Z,15Z,18Z,21Z)-TPA [cytosol]. MAR09752, no gene assigned.
- 10,13,16,19-docosatetraenoic acid [lysosome] -> 10,13,16,19-docosatetraenoic acid [cytosol]. MAR09753, no gene assigned.
- 10,13,16-docosatriynoic acid [lysosome] -> 10,13,16-docosatriynoic acid [cytosol]. MAR09754, no gene assigned.
- 12,15,18,21-tetracosatetraenoic acid [lysosome] -> 12,15,18,21-tetracosatetraenoic acid [cytosol]. MAR09755, no gene assigned.
- 13,16,19-docosatrienoic acid [lysosome] -> 13,16,19-docosatrienoic acid [cytosol]. MAR09756, no gene assigned.
- 7-palmitoleic acid [lysosome] -> 7-palmitoleic acid [cytosol]. MAR09757, no gene assigned.
- 8,11-eicosadienoic acid [lysosome] -> 8,11-eicosadienoic acid [cytosol]. MAR09758, no gene assigned.
- 9-eicosenoic acid [lysosome] -> 9-eicosenoic acid [cytosol]. MAR09759, no gene assigned.
- 9-heptadecylenic acid [lysosome] -> 9-heptadecylenic acid [cytosol]. MAR09760, no gene assigned.
- adrenic acid [lysosome] -> adrenic acid [cytosol]. MAR09761, no gene assigned.
- arachidonate [lysosome] -> arachidonate [cytosol]. MAR09762, no gene assigned.
- behenic acid [lysosome] -> behenic acid [cytosol]. MAR09763, no gene assigned.
- cerotic acid [lysosome] -> cerotic acid [cytosol]. MAR09764, no gene assigned.
- cis-cetoleic acid [lysosome] -> cis-cetoleic acid [cytosol]. MAR09765, no gene assigned.
- cis-erucic acid [lysosome] -> cis-erucic acid [cytosol]. MAR09766, no gene assigned.
- cis-gondoic acid [lysosome] -> cis-gondoic acid [cytosol]. MAR09767, no gene assigned.
- cis-vaccenic acid [lysosome] -> cis-vaccenic acid [cytosol]. MAR09768, no gene assigned.
- DHA [lysosome] -> DHA [cytosol]. MAR09769, no gene assigned.
- dihomo-gamma-linolenate [lysosome] -> dihomo-gamma-linolenate [cytosol]. MAR09770, no gene assigned.
- DPA [lysosome] -> DPA [cytosol]. MAR09771, no gene assigned.
- eicosanoate [lysosome] -> eicosanoate [cytosol]. MAR09772, no gene assigned.
- elaidate [lysosome] -> elaidate [cytosol]. MAR09773, no gene assigned.
- EPA [lysosome] -> EPA [cytosol]. MAR09774, no gene assigned.
- gamma-linolenate [lysosome] -> gamma-linolenate [cytosol]. MAR09775, no gene assigned.
- henicosanoic acid [lysosome] -> henicosanoic acid [cytosol]. MAR09776, no gene assigned.
- lauric acid [lysosome] -> lauric acid [cytosol]. MAR09777, no gene assigned.
- lignocerate [lysosome] -> lignocerate [cytosol]. MAR09778, no gene assigned.
- linoleate [lysosome] -> linoleate [cytosol]. MAR09779, no gene assigned.
- linolenate [lysosome] -> linolenate [cytosol]. MAR09780, no gene assigned.
- margaric acid [lysosome] -> margaric acid [cytosol]. MAR09781, no gene assigned.
- mead acid [lysosome] -> mead acid [cytosol]. MAR09782, no gene assigned.
- myristic acid [lysosome] -> myristic acid [cytosol]. MAR09783, no gene assigned.
- nervonic acid [lysosome] -> nervonic acid [cytosol]. MAR09784, no gene assigned.
- ATP [cytosol] + H2O [cytosol] + nervonic acid [cytosol] -> ADP [cytosol] + H+ [cytosol] + nervonic acid [extracellular] + Pi [cytosol]. MAR00339, encoded by ABCA1.
- nervonic acid [extracellular] -> nervonic acid [cytosol]. MAR00336, encoded by SLC27A6 or FABP3 or SLC27A1 or CD36 or SLC27A3 or FABP2 or FABP1 or FABP7 or FABP5 or SLC27A4 or FABP6 or FABP4 or FABP12 or FABP9.
- Na+ [extracellular] + nervonic acid [extracellular] -> Na+ [cytosol] + nervonic acid [cytosol]. MAR08947 (EC 6.2.1.-), encoded by SLC27A6 or SLC27A1 or SLC27A3 or SLC27A4. Closed in the default model.
- ATP [cytosol] + H2O [cytosol] + nervonic acid [extracellular] -> ADP [cytosol] + H+ [cytosol] + nervonic acid [cytosol] + Pi [cytosol]. Transport of 15-Tetracosenoate, Diffusion, encoded by SLC27A5 or SLC27A6 or SLC27A1 or SLC27A2 or SLC27A3 or SLC27A4. PMID 16868315, 17901542, 16357361, 17495600. Closed in the default model.
- nonadecylic acid [lysosome] -> nonadecylic acid [cytosol]. MAR09785, no gene assigned.
- ATP [cytosol] + H2O [cytosol] + nonadecylic acid [cytosol] -> ADP [cytosol] + H+ [cytosol] + nonadecylic acid [extracellular] + Pi [cytosol]. MAR00281, encoded by ABCA1.
- nonadecylic acid [extracellular] -> nonadecylic acid [cytosol]. MAR00278, encoded by SLC27A6 or FABP3 or SLC27A1 or CD36 or SLC27A3 or FABP2 or FABP1 or FABP7 or FABP5 or SLC27A4 or FABP6 or FABP4 or FABP12 or FABP9.
- oleate [lysosome] -> oleate [cytosol]. MAR09786, no gene assigned.
- ATP [cytosol] + H2O [cytosol] + oleate [cytosol] -> ADP [cytosol] + H+ [cytosol] + oleate [extracellular] + Pi [cytosol]. MAR00265, encoded by ABCA1. PMID 16858612.
- oleate [extracellular] -> oleate [cytosol]. MAR00262, encoded by SLC27A6 or FABP3 or SLC27A1 or CD36 or SLC27A3 or FABP2 or FABP1 or FABP7 or FABP5 or SLC27A4 or FABP6 or FABP4 or FABP12 or FABP9. PMID 12883891, 12856180, 11023036, 1554704, 18021224, 4553030, 793184, 8725559, 8781017, 12739169. Closed in the default model.
- Na+ [extracellular] + oleate [extracellular] -> Na+ [cytosol] + oleate [cytosol]. MAR08940 (EC 6.2.1.-), encoded by SLC27A6 or SLC27A1 or SLC27A3 or SLC27A4. Closed in the default model.
- ATP [cytosol] + CoA [cytosol] + oleate [extracellular] -> AMP [cytosol] + oleoyl-CoA [cytosol] + PPi [cytosol]. Uptake of Octadecenoate, encoded by SLC27A4. PMID 10518211, 20086080, 12856180, 26635907. Closed in the default model.
- oleoyl-CoA [cytosol] <-> oleoyl-CoA [peroxisome]. Fatty Acid Intracellular Transport, no gene assigned.
- oleoyl-CoA [cytosol] -> oleoyl-CoA [mitochondria]. Postulated Transport Reaction (EC 2.3.1.86), no gene assigned. Closed in the default model.
- omega-3-arachidonic acid [lysosome] -> omega-3-arachidonic acid [cytosol]. MAR09787, no gene assigned.
- ATP [cytosol] + H2O [cytosol] + omega-3-arachidonic acid [cytosol] -> ADP [cytosol] + H+ [cytosol] + omega-3-arachidonic acid [extracellular] + Pi [cytosol]. MAR00359, encoded by ABCA1.
- omega-3-arachidonic acid [extracellular] -> omega-3-arachidonic acid [cytosol]. MAR00356, encoded by SLC27A6 or FABP3 or SLC27A1 or CD36 or SLC27A3 or FABP2 or FABP1 or FABP7 or FABP5 or SLC27A4 or FABP6 or FABP4 or FABP12 or FABP9.
- palmitate [lysosome] -> palmitate [cytosol]. MAR09788, no gene assigned.
- palmitolate [lysosome] -> palmitolate [cytosol]. MAR09789, no gene assigned.
- pentadecylic acid [lysosome] -> pentadecylic acid [cytosol]. MAR09790, no gene assigned.
- ATP [cytosol] + H2O [cytosol] + pentadecylic acid [cytosol] -> ADP [cytosol] + H+ [cytosol] + pentadecylic acid [extracellular] + Pi [cytosol]. MAR00215, encoded by ABCA1.
- pentadecylic acid [extracellular] -> pentadecylic acid [cytosol]. MAR00212, encoded by SLC27A6 or FABP3 or SLC27A1 or CD36 or SLC27A3 or FABP2 or FABP1 or FABP7 or FABP5 or SLC27A4 or FABP6 or FABP4 or FABP12 or FABP9.
- physeteric acid [lysosome] -> physeteric acid [cytosol]. MAR09791, no gene assigned.
- ATP [cytosol] + H2O [cytosol] + physeteric acid [cytosol] -> ADP [cytosol] + H+ [cytosol] + physeteric acid [extracellular] + Pi [cytosol]. MAR00211, encoded by ABCA1.
- physeteric acid [extracellular] -> physeteric acid [cytosol]. MAR00208, encoded by SLC27A6 or FABP3 or SLC27A1 or CD36 or SLC27A3 or FABP2 or FABP1 or FABP7 or FABP5 or SLC27A4 or FABP6 or FABP4 or FABP12 or FABP9. Closed in the default model.
- stearate [lysosome] -> stearate [cytosol]. MAR09792, no gene assigned.
- ATP [cytosol] + H2O [cytosol] + stearate [cytosol] -> ADP [cytosol] + H+ [cytosol] + Pi [cytosol] + stearate [extracellular]. MAR00253, encoded by ABCA1. PMID 16858612.
- stearate [extracellular] -> stearate [cytosol]. MAR00248, encoded by SLC27A6 or FABP3 or SLC27A1 or CD36 or SLC27A3 or FABP2 or FABP1 or FABP7 or FABP5 or SLC27A4 or FABP6 or FABP4 or FABP12 or FABP9. PMID 12883891, 12856180, 11023036, 1554704, 18021224, 4553030, 793184, 8725559, 8781017, 12739169. Closed in the default model.
- Na+ [extracellular] + stearate [extracellular] -> Na+ [cytosol] + stearate [cytosol]. MAR08941 (EC 6.2.1.-), encoded by SLC27A6 or SLC27A1 or SLC27A3 or SLC27A4. Closed in the default model.
- ATP [cytosol] + CoA [cytosol] + stearate [extracellular] -> AMP [cytosol] + PPi [cytosol] + stearoyl-CoA [cytosol]. Uptake of Octadecanoate (N-C18:0), no gene assigned. PMID 10518211, 20086080, 12856180, 26635907. Closed in the default model.
- stearoyl-CoA [cytosol] <-> stearoyl-CoA [peroxisome]. Fatty Acid Intracellular Transport (EC 2.4.99.7), no gene assigned.
- ATP [cytosol] + H2O [cytosol] + stearoyl-CoA [cytosol] -> ADP [cytosol] + H+ [cytosol] + Pi [cytosol] + stearoyl-CoA [peroxisome]. Transport of Stearoyl Coenzyme A from Cytosol to Peroxisomes, encoded by ABCD1.
- stearidonic acid [lysosome] -> stearidonic acid [cytosol]. MAR09793, encoded by SLC27A5.
- ATP [cytosol] + H2O [cytosol] + stearidonic acid [cytosol] -> ADP [cytosol] + H+ [cytosol] + Pi [cytosol] + stearidonic acid [extracellular]. MAR00355, encoded by ABCA1.
- stearidonic acid [extracellular] -> stearidonic acid [cytosol]. MAR00352, encoded by SLC27A6 or FABP3 or SLC27A1 or CD36 or SLC27A3 or FABP2 or FABP1 or FABP7 or FABP5 or SLC27A4 or FABP6 or FABP4 or FABP12 or FABP9.
- tricosanoic acid [lysosome] -> tricosanoic acid [cytosol]. MAR09794, no gene assigned.
- ATP [cytosol] + H2O [cytosol] + tricosanoic acid [cytosol] -> ADP [cytosol] + H+ [cytosol] + Pi [cytosol] + tricosanoic acid [extracellular]. MAR00329, encoded by ABCA1.
- tricosanoic acid [extracellular] -> tricosanoic acid [cytosol]. MAR00326, encoded by SLC27A6 or FABP3 or SLC27A1 or CD36 or SLC27A3 or FABP2 or FABP1 or FABP7 or FABP5 or SLC27A4 or FABP6 or FABP4 or FABP12 or FABP9.
- tridecylic acid [lysosome] -> tridecylic acid [cytosol]. MAR09795, no gene assigned.
- ATP [cytosol] + H2O [cytosol] + tridecylic acid [cytosol] -> ADP [cytosol] + H+ [cytosol] + Pi [cytosol] + tridecylic acid [extracellular]. MAR00194, encoded by ABCA1.
- tridecylic acid [extracellular] -> tridecylic acid [cytosol]. MAR00191, encoded by SLC27A6 or FABP3 or SLC27A1 or CD36 or SLC27A3 or FABP2 or FABP1 or FABP7 or FABP5 or SLC27A4 or FABP6 or FABP4 or FABP12 or FABP9.
- ximenic acid [lysosome] -> ximenic acid [cytosol]. MAR09796, no gene assigned.
- ATP [cytosol] + H2O [cytosol] + ximenic acid [cytosol] -> ADP [cytosol] + H+ [cytosol] + Pi [cytosol] + ximenic acid [extracellular]. MAR00347, encoded by ABCA1.
- ximenic acid [extracellular] -> ximenic acid [cytosol]. MAR00344, encoded by SLC27A6 or FABP3 or SLC27A1 or CD36 or SLC27A3 or FABP2 or FABP1 or FABP7 or FABP5 or SLC27A4 or FABP6 or FABP4 or FABP12 or FABP9.
- ceramide pool [cytosol] -> ceramide pool [Golgi apparatus]. MAR00731, encoded by CERT1.
- CoA [cytosol] <-> CoA [Golgi apparatus]. MAR00732, no gene assigned.
- UDP-galactose [cytosol] + UMP [Golgi apparatus] <-> UDP-galactose [Golgi apparatus] + UMP [cytosol]. MAR00918, encoded by SLC35A3 or SLC35D2 or SLC35B4 or SLC35D2-HSD17B3.
- UMP [cytosol] <-> UMP [lysosome]. MAR07715, no gene assigned.
- UDP-glucuronate [cytosol] + UMP [Golgi apparatus] <-> UDP-glucuronate [Golgi apparatus] + UMP [cytosol]. MAR07204, no gene assigned.
- UDP-N-acetyl-D-galactosamine [cytosol] + UMP [Golgi apparatus] <-> UDP-N-acetyl-D-galactosamine [Golgi apparatus] + UMP [cytosol]. MAR07433, encoded by SLC35A2.
- UDP-N-acetylglucosamine [cytosol] + UMP [Golgi apparatus] <-> UDP-N-acetylglucosamine [Golgi apparatus] + UMP [cytosol]. MAR07434, encoded by SLC35D2 or SLC35D2-HSD17B3.
- UDP-glucose [cytosol] + UMP [endoplasmic reticulum] <-> UDP-glucose [endoplasmic reticulum] + UMP [cytosol]. MAR04879, no gene assigned. PMID 9759482.
- UDP-glucuronate [cytosol] + UMP [endoplasmic reticulum] <-> UDP-glucuronate [endoplasmic reticulum] + UMP [cytosol]. MAR04880, encoded by SLC35D1. PMID 9759482.
- UMP [cytosol] -> UMP [endoplasmic reticulum]. MAR08859, no gene assigned. Closed in the default model.
- UDP-N-acetylglucosamine [cytosol] + UMP [endoplasmic reticulum] -> UDP-N-acetylglucosamine [endoplasmic reticulum] + UMP [cytosol]. MAR04881, encoded by SLC35D2 or SLC35D2-HSD17B3. PMID 12759756, 17466261, 9759482.
- UDP-galactose [cytosol] + UMP [endoplasmic reticulum] -> UDP-galactose [endoplasmic reticulum] + UMP [cytosol]. MAR06385, encoded by SLC35A2. PMID 12759756.
- H2O [cytosol] <-> H2O [Golgi apparatus]. MAR04892, no gene assigned.
- disialyl-T antigen [Golgi apparatus] -> disialyl-T antigen [cytosol]. MAR04955, no gene assigned. Closed in the default model.
- disialyl-T antigen [cytosol] -> disialyl-T antigen [extracellular]. MAR07173, no gene assigned. Closed in the default model.
- Xyl-L-Ser-[protein] [endoplasmic reticulum] -> Xyl-L-Ser-[protein] [Golgi apparatus]. MAR07201, no gene assigned.
- [protein]-L-serine [cytosol] -> [protein]-L-serine [Golgi apparatus]. MAR07431, no gene assigned. Closed in the default model.
- sialyl-Tn antigen [Golgi apparatus] -> sialyl-Tn antigen [cytosol]. MAR07437, no gene assigned. Closed in the default model.
- sialyl-Tn antigen [cytosol] -> sialyl-Tn antigen [extracellular]. MAR07184, no gene assigned. Closed in the default model.
- CMP [Golgi apparatus] + CMP-N-acetylneuraminate [cytosol] <-> CMP [cytosol] + CMP-N-acetylneuraminate [Golgi apparatus]. MAR07693, encoded by SLC35A1.
- PAPS [cytosol] <-> PAPS [Golgi apparatus]. MAR07740, encoded by SLC35B2.
- GDP [cytosol] + H+ [cytosol] <-> GDP [Golgi apparatus] + H+ [Golgi apparatus]. MAR07743, encoded by KPNA6 or XPO7 or XPO6.
- H+ [cytosol] -> H+ [Golgi apparatus]. MAR07793, no gene assigned. Closed in the default model.
- cGMP [cytosol] -> cGMP [Golgi apparatus]. MAR08084, no gene assigned. Closed in the default model.
- cAMP [cytosol] -> cAMP [Golgi apparatus]. MAR08086, no gene assigned. Closed in the default model.
- gal-glcnac-gal-globoside [cytosol] -> gal-glcnac-gal-globoside [Golgi apparatus]. MAR08153, no gene assigned. Closed in the default model.
- sialyl(1,3)-sialyl(2,6)-galactosylgloboside [cytosol] <-> sialyl(1,3)-sialyl(2,6)-galactosylgloboside [Golgi apparatus]. MAR08157, no gene assigned.
- sialyl(2,3)-sialyl(2,6)-galactosylgloboside [cytosol] <-> sialyl(2,3)-sialyl(2,6)-galactosylgloboside [Golgi apparatus]. MAR08160, no gene assigned.
- disialylgalactosylgloboside [cytosol] <-> disialylgalactosylgloboside [Golgi apparatus]. MAR08163, no gene assigned.
- beta-GalNAc-globoside [cytosol] -> beta-GalNAc-globoside [Golgi apparatus]. MAR08195, no gene assigned. Closed in the default model.
- alpha-GalNAc-globoside [cytosol] <-> alpha-GalNAc-globoside [Golgi apparatus]. MAR08199, no gene assigned.
- D-galactosyl-N-acylsphingosine [cytosol] <-> D-galactosyl-N-acylsphingosine [Golgi apparatus]. MAR08205, no gene assigned.
- sulfatide galactocerebroside [cytosol] <-> sulfatide galactocerebroside [Golgi apparatus]. MAR08207, no gene assigned.
- digalactosylceramidesulfate [cytosol] -> digalactosylceramidesulfate [Golgi apparatus]. MAR08213, no gene assigned. Closed in the default model.
- digalactosylceramide [cytosol] -> digalactosylceramide [Golgi apparatus]. MAR08215, no gene assigned. Closed in the default model.
- fucosyl-galactosylgloboside [cytosol] -> fucosyl-galactosylgloboside [Golgi apparatus]. MAR08222, no gene assigned. Closed in the default model.
- 9-O-acetylated-GD3 [cytosol] <-> 9-O-acetylated-GD3 [Golgi apparatus]. MAR08230, no gene assigned.
- 9-O-acetylated-GT3 [cytosol] <-> 9-O-acetylated-GT3 [Golgi apparatus]. MAR08232, no gene assigned.
- SM pool [cytosol] <-> SM pool [Golgi apparatus]. MAR08241, no gene assigned.
- SM pool [Golgi apparatus] -> SM pool [extracellular]. Vesicle Transport of Sphingomyelin from Golgi to Extracellular, no gene assigned. Closed in the default model.
- ATP [lysosome] + H2O [lysosome] + SM pool [extracellular] -> ADP [lysosome] + H+ [lysosome] + Pi [lysosome] + SM pool [lysosome]. Endocytosis of Sphingomyelin, no gene assigned. Closed in the default model.
- galgalgalthcrm heparan sulfate [cytosol] -> galgalgalthcrm heparan sulfate [Golgi apparatus]. MAR08252, no gene assigned. Closed in the default model.
- fucacgalfucgalacglcgalgluside heparan sulfate [cytosol] -> fucacgalfucgalacglcgalgluside heparan sulfate [Golgi apparatus]. MAR08265, no gene assigned. Closed in the default model.
- fucgalfucgalacglcgalgluside heparan sulfate [cytosol] -> fucgalfucgalacglcgalgluside heparan sulfate [Golgi apparatus]. MAR08269, no gene assigned. Closed in the default model.
- glycolipid [cytosol] -> glycolipid [Golgi apparatus]. MAR08272, no gene assigned. Closed in the default model.
- galfuc12gal14acglcgalgluside heparan sulfate [cytosol] -> galfuc12gal14acglcgalgluside heparan sulfate [Golgi apparatus]. MAR08282, no gene assigned. Closed in the default model.
- type III A glycolipid [cytosol] -> type III A glycolipid [Golgi apparatus]. MAR08289, no gene assigned. Closed in the default model.
- type IIIAb [cytosol] -> type IIIAb [Golgi apparatus]. MAR08296, no gene assigned. Closed in the default model.
- galfucgalacglcgal14acglcgalgluside heparan sulfate [cytosol] -> galfucgalacglcgal14acglcgalgluside heparan sulfate [Golgi apparatus]. MAR08299, no gene assigned. Closed in the default model.
- galfucgalacglcgal14acglcgalgluside heparan sulfate [Golgi apparatus] -> G00083 [cytosol]. Blood Group Intracellular Transport (EC 3.2.1.23), no gene assigned. Closed in the default model.
- G00083 [cytosol] -> G00083 [extracellular]. MAR09646, no gene assigned. Closed in the default model.
- galgalfucfucgalacglcgalacglcgal14acglcgalgluside heparan sulfate [cytosol] -> galgalfucfucgalacglcgalacglcgal14acglcgalgluside heparan sulfate [Golgi apparatus]. MAR08303, no gene assigned. Closed in the default model.
- fucfucfucgalacglc13galacglcgal14acglcgalgluside heparan sulfate [cytosol] <-> fucfucfucgalacglc13galacglcgal14acglcgalgluside heparan sulfate [Golgi apparatus]. MAR08310, no gene assigned.
- fucfuc132galacglcgal14acglcgalgluside heparan sulfate [cytosol] -> fucfuc132galacglcgal14acglcgalgluside heparan sulfate [Golgi apparatus]. MAR08312, no gene assigned. Closed in the default model.
- fucfucfucgalacglcgal14acglcgalgluside heparan sulfate [cytosol] -> fucfucfucgalacglcgal14acglcgalgluside heparan sulfate [Golgi apparatus]. MAR08314, no gene assigned. Closed in the default model.
- IV3Neu5Ac,III4Fuc-Lc4Cer [cytosol] <-> IV3Neu5Ac,III4Fuc-Lc4Cer [Golgi apparatus]. MAR08320, no gene assigned.
- lacto-N-fucopentaosyl-III-ceramide [cytosol] -> lacto-N-fucopentaosyl-III-ceramide [Golgi apparatus]. MAR08323, no gene assigned. Closed in the default model.
- 3,8-LD1 [cytosol] -> 3,8-LD1 [Golgi apparatus]. MAR08328, no gene assigned. Closed in the default model.
- III3Fuc-nLc6Cer [cytosol] -> III3Fuc-nLc6Cer [Golgi apparatus]. MAR08335, no gene assigned. Closed in the default model.
- VI3NeuAc-nLc6Cer [cytosol] -> VI3NeuAc-nLc6Cer [Golgi apparatus]. MAR08338, no gene assigned. Closed in the default model.
- PAP [Golgi apparatus] -> PAP [cytosol]. MAR08793, no gene assigned.
- Pi [Golgi apparatus] -> Pi [cytosol]. MAR08834, no gene assigned.
- IV3NeuAc,III3Fuc-nLc4Cer [cytosol] -> IV3NeuAc,III3Fuc-nLc4Cer [Golgi apparatus]. MAR08874, no gene assigned. Closed in the default model.
- GD1beta [cytosol] <-> GD1beta [Golgi apparatus]. MAR08880, no gene assigned.
- GD1c [cytosol] <-> GD1c [Golgi apparatus]. MAR08882, no gene assigned.
- GP1calpha [cytosol] <-> GP1calpha [Golgi apparatus]. MAR08895, no gene assigned.
- GP1c [cytosol] -> GP1c [Golgi apparatus]. MAR08897, no gene assigned. Closed in the default model.
- GQ1balpha [cytosol] <-> GQ1balpha [Golgi apparatus]. MAR08900, no gene assigned.
- GQ1b [cytosol] -> GQ1b [Golgi apparatus]. MAR08902, no gene assigned. Closed in the default model.
- GT1a [cytosol] -> GT1a [Golgi apparatus]. MAR08904, no gene assigned. Closed in the default model.
- mannose [Golgi apparatus] -> mannose [cytosol]. MAR08920, no gene assigned.
- AMP [Golgi apparatus] -> AMP [cytosol]. MAR09665, no gene assigned. Closed in the default model.
- phosphatidate-LD-PC pool [Golgi apparatus] -> phosphatidate-LD-PC pool [cytosol]. MAR09666, no gene assigned. Closed in the default model.
- phosphatidate-LD-PC pool [cytosol] <-> phosphatidate-LD-PC pool [mitochondria]. phosphatidate-LD-PC pool transport(Cytosol to Mitochondria), no gene assigned.
- n5m2masn [Golgi apparatus] <-> n5m2masn [cytosol]. MAR09667, no gene assigned.
- n5m2masn [cytosol] <-> n5m2masn [extracellular]. MAR09648, no gene assigned.
- glcnac-alpha-1,4-core 2 [Golgi apparatus] -> glcnac-alpha-1,4-core 2 [cytosol]. MAR09668, no gene assigned. Closed in the default model.
- glcnac-alpha-1,4-core 2 [cytosol] -> glcnac-alpha-1,4-core 2 [extracellular]. MAR09655, no gene assigned. Closed in the default model.
- core 5 [Golgi apparatus] -> core 5 [cytosol]. MAR09669, no gene assigned. Closed in the default model.
- core 5 [cytosol] -> core 5 [extracellular]. MAR09660, no gene assigned. Closed in the default model.
- core 7 [Golgi apparatus] -> core 7 [cytosol]. MAR09670, no gene assigned. Closed in the default model.
- core 7 [cytosol] -> core 7 [extracellular]. MAR09661, no gene assigned. Closed in the default model.
- core 8 [Golgi apparatus] -> core 8 [cytosol]. MAR09671, no gene assigned. Closed in the default model.
- core 8 [cytosol] -> core 8 [extracellular]. MAR09662, no gene assigned. Closed in the default model.
- G00032 [Golgi apparatus] -> G00032 [extracellular]. MAR07182, no gene assigned.
- G00022 [Golgi apparatus] -> G00022 [extracellular]. MAR07330, no gene assigned.
- (alpha-D-mannosyl)8-beta-D-mannosyl-diacetylchitobiosyl-L-asparagine (protein) [endoplasmic reticulum] -> (alpha-D-mannosyl)8-beta-D-mannosyl-diacetylchitobiosyl-L-asparagine (protein) [Golgi apparatus]. MAR07307, no gene assigned.
- 5beta-cholestan-3alpha,7alpha,12alpha-triol [cytosol] -> 5beta-cholestan-3alpha,7alpha,12alpha-triol [endoplasmic reticulum]. MAR01809, no gene assigned. Closed in the default model.
- ceramide pool [cytosol] <-> ceramide pool [endoplasmic reticulum]. MAR00730, encoded by VAPA or CERT1 or VAPB or CSNK1G2 or PPM1L or PRKD1. PMID 10856719.
- glucosylceramide pool [cytosol] -> glucosylceramide pool [endoplasmic reticulum]. MAR00768, encoded by CERT1. PMID 10856719.
- SM pool [cytosol] -> SM pool [endoplasmic reticulum]. MAR00771, no gene assigned. Closed in the default model.
- 5(S)-HETE [cytosol] -> 5(S)-HETE [endoplasmic reticulum]. MAR00966, no gene assigned. Closed in the default model.
- 5-oxo-6-trans-LTB4 [cytosol] <-> 5-oxo-6-trans-LTB4 [endoplasmic reticulum]. MAR01143, no gene assigned.
- 5-oxo-(6E)-12-epi-LTB4 [cytosol] <-> 5-oxo-(6E)-12-epi-LTB4 [endoplasmic reticulum]. MAR01189, no gene assigned.
- 10,11-dihydro-20-trihydroxy-LTB4 [endoplasmic reticulum] -> 10,11-dihydro-20-trihydroxy-LTB4 [cytosol]. MAR01240, no gene assigned.
- 20-CoA-20-oxo-LTB4 [cytosol] -> 20-CoA-20-oxo-LTB4 [endoplasmic reticulum]. MAR01252, no gene assigned. Closed in the default model.
- 10,11-dihydro-LTB4-CoA [cytosol] -> 10,11-dihydro-LTB4-CoA [endoplasmic reticulum]. MAR01269, no gene assigned.
- 2 H+ [cytosol] + prostaglandin G1 [cytosol] -> H2O [endoplasmic reticulum] + prostaglandin H1 [cytosol]. MAR01392 (EC 1.14.99.1), encoded by PTGS2 or PTGS1. Closed in the default model.
- pregnenolone [cytosol] <-> pregnenolone [endoplasmic reticulum]. MAR01937, no gene assigned.